777.26 (emmamglass/Bacterial_Pathogens_GENRE_Database): genome-scale metabolic model of Coxiella burnetii
File 777.26.sbml in the GitHub repository emmamglass/Bacterial_Pathogens_GENRE_Database.

The model has 1053 reactions, 1131 metabolites and 722 genes. Metabolites by compartment: cytosol 1092, extracellular 39.
The model file names no subsystems; reactions are grouped by the subsystem or pathway that their identifiers have in BiGG, VMH, KEGG or MetaCyc, so a group may be only a fragment of its pathway.

Subsystems (reactions, genes):
- Reactions with no subsystem: 114, 119
- Purine metabolism: 69, 82
- Pyrimidine metabolism: 62, 59
- Exchange and demand reactions: 40, 0
- Fatty acid biosynthesis: 35, 21
- Transport: 35, 0
- Porphyrin and chlorophyll metabolism: 26, 25
- Glycolysis / Gluconeogenesis: 22, 31
- Valine, leucine and isoleucine degradation: 22, 15
- Ubiquinone and other terpenoid-quinone biosynthesis: 21, 14
- Metabolism of xenobiotics by cytochrome P450: 20, 4
- Aminoacyl-tRNA biosynthesis: 19, 27
- Glycine, serine and threonine metabolism: 18, 24
- Folate biosynthesis: 18, 12
- Arginine and proline metabolism: 18, 12
- Glycerophospholipid metabolism: 18, 15
- Phenylalanine, tyrosine and tryptophan biosynthesis: 17, 18
- Lipopolysaccharide biosynthesis: 17, 19
- Cysteine and methionine metabolism: 17, 13
- Alanine, aspartate and glutamate metabolism: 17, 19
- Nicotinate and nicotinamide metabolism: 14, 18
- One carbon pool by folate: 14, 11
- Amino sugar and nucleotide sugar metabolism: 13, 17
- Fatty acid elongation: 13, 5
- Vitamin B6 metabolism: 13, 8
- Citrate cycle (TCA cycle): 13, 14
- Pentose phosphate pathway: 11, 13
- Fructose and mannose metabolism: 11, 12
- Thiamine metabolism: 11, 7
- Fatty Acid Degradation: 10, 14
- Terpenoid backbone biosynthesis: 10, 9
- Pantothenate and CoA biosynthesis: 10, 7
- Chlorocyclohexane and chlorobenzene degradation: 9, 3
- Methane metabolism: 9, 12
- Starch and sucrose metabolism: 9, 11
- Lysine biosynthesis: 9, 12
- Riboflavin metabolism: 9, 7
- Steroid biosynthesis: 9, 3
- Phenylalanine metabolism: 8, 9
- Lysine degradation: 8, 6
- Drug metabolism - other enzymes: 8, 10
- Galactose metabolism: 7, 5
- Selenocompound metabolism: 7, 19
- Propanoate metabolism: 7, 6
- Biotin metabolism: 7, 7
- Peptidoglycan biosynthesis: 7, 13
- Pyruvate metabolism: 7, 7
- Glutathione metabolism: 6, 6
- beta-Alanine metabolism: 5, 6
- Chloroalkane and chloroalkene degradation: 5, 5
- C5-Branched dibasic acid metabolism: 5, 6
- Pentose and glucuronate interconversions: 5, 6
- Glyoxylate and dicarboxylate metabolism: 5, 11
- Tryptophan metabolism: 5, 5
- Streptomycin biosynthesis: 5, 7
- D-Glutamine and D-glutamate metabolism: 4, 5
- Drug metabolism - cytochrome P450: 4, 4
- Ether lipid metabolism: 4, 4
- Sulfur metabolism: 4, 8
- Biosynthesis of 12-, 14- and 16-membered macrolides: 4, 2
- Inositol phosphate metabolism: 4, 3
- Geraniol degradation: 3, 3
- Biosynthesis of unsaturated fatty acids: 3, 5
- D-Alanine metabolism: 3, 4
- Glycerolipid metabolism: 3, 8
- Retinol metabolism: 3, 4
- Nitrogen metabolism: 3, 5
- fatty acid beta-oxidation II (peroxisome): 3, 4
- Taurine and hypotaurine metabolism: 3, 4
- Histidine metabolism: 3, 2
- Aminobenzoate degradation: 3, 3
- Limonene and pinene degradation: 2, 2
- Benzoate degradation: 2, 2
- molybdenum cofactor biosynthesis: 2, 3
- Butanoate metabolism: 2, 2
- Carbon fixation in photosynthetic organisms: 2, 2
- Penicillin and cephalosporin biosynthesis: 2, 5
- Naphthalene degradation: 2, 2
- alpha-Linolenic acid metabolism: 2, 1
- Cyanoamino acid metabolism: 2, 1
- Phenylpropanoid biosynthesis: 2, 2
- Lipoic acid metabolism: 2, 1
- Fluorobenzoate degradation: 2, 1
- Toluene degradation: 2, 1
- Polyketide sugar unit biosynthesis: 2, 2
- Tropane, piperidine and pyridine alkaloid biosynthesis: 2, 0
- cyanate degradation: 1, 1
- S-methyl-5'-thioadenosine degradation III: 1, 1
- Zeatin biosynthesis: 1, 1
- Kdo transfer to lipid IVA III (Chlamydia): 1, 3
- pyruvate fermentation to acetate and lactate I: 1, 9
- superpathway of cytosolic glycolysis (plants), pyruvate dehydrogenase and TCA cycle: 1, 3
- Biosynthesis of ansamycins: 1, 1
- glycerol degradation V: 1, 1
- N-Glycan biosynthesis: 1, 4
- superpathway of seleno-compound metabolism: 1, 2
- Butirosin and neomycin biosynthesis: 1, 1
- Tyrosine metabolism: 1, 2
- enterobacterial common antigen biosynthesis: 1, 2
- Valine, leucine and isoleucine biosynthesis: 1, 1
- Glycosphingolipid biosynthesis - ganglio series: 1, 1
- Arachidonic acid metabolism: 1, 1
- Linoleic acid metabolism: 1, 1
- Ascorbate and aldarate metabolism: 1, 1
- Styrene degradation: 1, 1
- Synthesis and degradation of ketone bodies: 1, 1
- unsaturated, even numbered fatty acid beta-oxidation: 1, 1
- Biosynthesis of type II polyketide products: 1, 1
- sulfide oxidation III (persulfide dioxygenase): 1, 1
- Biosynthesis of siderophore group nonribosomal peptides: 1, 1
- superpathway of (Kdo)2-lipid A biosynthesis: 1, 1
- Biosynthesis of vancomycin group antibiotics: 1, 1
- Sphingolipid metabolism: 1, 1
- Steroid hormone biosynthesis: 1, 1
- beta-alanine biosynthesis II: 1, 1
- hydrogen sulfide biosynthesis II (mammalian): 1, 0
- superpathway of coenzyme A biosynthesis III (mammals): 1, 0
- L-tyrosine degradation III: 1, 0
- L-leucine degradation I: 1, 0
- L-leucine degradation V (oxidative Stickland reaction): 1, 0
- lovastatin biosynthesis: 1, 0
- L-phenylalanine degradation III: 1, 0
- L-methionine biosynthesis IV (archaea): 1, 0
- nitrogen fixation I (ferredoxin): 1, 0
- adenosylcobalamin biosynthesis I (anaerobic): 1, 0
- iron reduction and absorption: 1, 0

Biomass reaction Biomass Reaction: 0.4 Protein biosynthesis + 0.15 RNA transcription + 0.05 DNA replication + 0.05 Lipid + 0.2 Cofactor Pool + 20 H2O + 20 ATP => Biomass + 20 ADP + 20 Phosphate